bin34_IDBA_re-assembly_contigs.fa_assembly.RAST.mdl (vicru93/Community-scale-metabolic-modelling-in-AD): Alanine, aspartate and glutamate metabolism
Organism: an organism or community that the file does not name
14 reactions and 35 genes.
The model file names no subsystems; reactions are grouped by the subsystem or pathway that their identifiers have in BiGG, VMH, KEGG or MetaCyc, so a group may be only a fragment of its pathway.

1. Succinate-semialdehyde:NAD+ oxidoreductase (rxn00508_c0), EC 1.2.1.24, 1.2.1.16
   H2O + NAD + 4-Oxobutanoate -> NADH + Succinate + 2 H+  (cytosol)
   Genes: bin34_IDBA_re-assembly_contigs.fa_assembly.RAST.CDS.758
   Rhea 13220, 13218; KEGG R00713; MetaNetX MNXR104540

2. L-Alanine:NAD+ oxidoreductase (deaminating) (rxn00278_c0), EC 1.4.1.1
   H2O + NAD + L-Alanine <-> NADH + NH3 + Pyruvate + H+  (cytosol)
   Genes: bin34_IDBA_re-assembly_contigs.fa_assembly.RAST.CDS.991 and bin34_IDBA_re-assembly_contigs.fa_assembly.RAST.CDS.991_mRNA
   Rhea 18408; KEGG R00396; MetaNetX MNXR95687

3. L-Alanine:2-oxoglutarate aminotransferase (rxn00191_c0), EC 2.6.1.2
   2-Oxoglutarate + L-Alanine <-> Pyruvate + L-Glutamate  (cytosol)
   Genes: bin34_IDBA_re-assembly_contigs.fa_assembly.RAST.CDS.1722 and bin34_IDBA_re-assembly_contigs.fa_assembly.RAST.CDS.1722_mRNA
   Rhea 19456; KEGG R00258; MetaNetX MNXR95698

4. L-glutamine:D-fructose-6-phosphate isomerase (deaminating) (rxn00555_c0), EC 2.6.1.16
   L-Glutamine + D-fructose-6-phosphate <-> L-Glutamate + D-Glucosamine phosphate  (cytosol)
   Genes: bin34_IDBA_re-assembly_contigs.fa_assembly.RAST.CDS.316 and bin34_IDBA_re-assembly_contigs.fa_assembly.RAST.CDS.316_mRNA
   Rhea 13240, 13238; KEGG R00768; MetaNetX MNXR138476

5. L-Glutamate:ammonia ligase (ADP-forming) (rxn00187_c0), EC 6.3.1.2
   ATP + NH3 + L-Glutamate -> ADP + Phosphate + L-Glutamine + H+  (cytosol)
   Genes: bin34_IDBA_re-assembly_contigs.fa_assembly.RAST.CDS.583 and bin34_IDBA_re-assembly_contigs.fa_assembly.RAST.CDS.583_mRNA and bin34_IDBA_re-assembly_contigs.fa_assembly.RAST.CDS.358 and bin34_IDBA_re-assembly_contigs.fa_assembly.RAST.CDS.971_mRNA and bin34_IDBA_re-assembly_contigs.fa_assembly.RAST.CDS.1719_mRNA and bin34_IDBA_re-assembly_contigs.fa_assembly.RAST.CDS.1719 and bin34_IDBA_re-assembly_contigs.fa_assembly.RAST.CDS.971 and bin34_IDBA_re-assembly_contigs.fa_assembly.RAST.CDS.358_mRNA
   Rhea 16172; KEGG R00253; MetaNetX MNXR100024

6. L-aspartate:L-glutamine amido-ligase (AMP-forming) (rxn00416_c0), EC 6.3.5.4
   H2O + ATP + L-Aspartate + L-Glutamine -> PPi + AMP + L-Glutamate + 2 H+ + L-Asparagine  (cytosol)
   Genes: bin34_IDBA_re-assembly_contigs.fa_assembly.RAST.CDS.651
   Rhea 12231, 12229; KEGG R00578; MetaNetX MNXR96059

7. L-Glutamate:NADP+ oxidoreductase (deaminating) (rxn00184_c0), EC 1.4.1.3, 1.4.1.4
   H2O + NADP + L-Glutamate <-> NADPH + NH3 + 2-Oxoglutarate + H+  (cytosol)
   Genes: bin34_IDBA_re-assembly_contigs.fa_assembly.RAST.CDS.773 and bin34_IDBA_re-assembly_contigs.fa_assembly.RAST.CDS.773_mRNA
   Rhea 11615; KEGG R00248; MetaNetX MNXR100086

8. L-Aspartate:2-oxoglutarate aminotransferase (rxn00260_c0), EC 2.6.1.1
   2-Oxoglutarate + L-Aspartate <-> L-Glutamate + Oxaloacetate  (cytosol)
   Genes: bin34_IDBA_re-assembly_contigs.fa_assembly.RAST.CDS.340_mRNA and bin34_IDBA_re-assembly_contigs.fa_assembly.RAST.CDS.340
   Rhea 21827; KEGG R00355; MetaNetX MNXR96079

9. (S)-1-pyrroline-5-carboxylate:NADP+ oxidoreductase (rxn00504_c0), EC 1.5.1.12
   2 H2O + NADP + 1-Pyrroline-5-carboxylate <-> NADPH + L-Glutamate + H+  (cytosol)
   Genes: bin34_IDBA_re-assembly_contigs.fa_assembly.RAST.CDS.670
   Rhea 24885; KEGG R00708; MetaNetX MNXR138986, MNXR106651

10. L-Asparagine amidohydrolase (rxn00342_c0), EC 3.5.1.38, 3.5.1.1
   H2O + L-Asparagine -> NH3 + L-Aspartate  (cytosol)
   Genes: bin34_IDBA_re-assembly_contigs.fa_assembly.RAST.CDS.897 and bin34_IDBA_re-assembly_contigs.fa_assembly.RAST.CDS.897_mRNA
   Rhea 21019, 21017; KEGG R00485; MetaNetX MNXR96056

11. L-Citrulline:L-aspartate ligase (AMP-forming) (rxn01434_c0), EC 6.3.4.5
   ATP + L-Aspartate + Citrulline -> PPi + AMP + 2 H+ + L-Argininosuccinate  (cytosol)
   Genes: bin34_IDBA_re-assembly_contigs.fa_assembly.RAST.CDS.550 and bin34_IDBA_re-assembly_contigs.fa_assembly.RAST.CDS.550_mRNA
   Rhea 10935, 10933; KEGG R01954; MetaNetX MNXR95949, MNXR141914

12. 2-(Nomega-L-arginino)succinate arginine-lyase (fumarate-forming) (rxn00802_c0), EC 4.3.2.1
   L-Argininosuccinate <-> L-Arginine + Fumarate  (cytosol)
   Genes: bin34_IDBA_re-assembly_contigs.fa_assembly.RAST.CDS.551_mRNA and bin34_IDBA_re-assembly_contigs.fa_assembly.RAST.CDS.551
   Rhea 24023; KEGG R01086; MetaNetX MNXR95948

13. L-Aspartate ammonia-lyase (rxn00347_c0), EC 3.5.1.38, 4.3.1.1
   L-Aspartate <-> NH3 + Fumarate  (cytosol)
   Genes: bin34_IDBA_re-assembly_contigs.fa_assembly.RAST.CDS.1536_mRNA and bin34_IDBA_re-assembly_contigs.fa_assembly.RAST.CDS.1925 and bin34_IDBA_re-assembly_contigs.fa_assembly.RAST.CDS.1925_mRNA and bin34_IDBA_re-assembly_contigs.fa_assembly.RAST.CDS.1536
   Rhea 16604; KEGG R00490; MetaNetX MNXR96099

14. L-Glutamine amidohydrolase (rxn00189_c0), EC 3.5.1.38, 3.5.1.2, 6.3.5.4, 6.3.5.5
   H2O + L-Glutamine -> NH3 + L-Glutamate  (cytosol)
   Genes: bin34_IDBA_re-assembly_contigs.fa_assembly.RAST.CDS.1316_mRNA and bin34_IDBA_re-assembly_contigs.fa_assembly.RAST.CDS.1315 and bin34_IDBA_re-assembly_contigs.fa_assembly.RAST.CDS.1316 and bin34_IDBA_re-assembly_contigs.fa_assembly.RAST.CDS.1315_mRNA
   Rhea 15890, 15892; KEGG R00256; MetaNetX MNXR100030

Genes: bin34_IDBA_re-assembly_contigs.fa_assembly.RAST.CDS.651, bin34_IDBA_re-assembly_contigs.fa_assembly.RAST.CDS.1722, bin34_IDBA_re-assembly_contigs.fa_assembly.RAST.CDS.1722_mRNA, bin34_IDBA_re-assembly_contigs.fa_assembly.RAST.CDS.551_mRNA, bin34_IDBA_re-assembly_contigs.fa_assembly.RAST.CDS.551, bin34_IDBA_re-assembly_contigs.fa_assembly.RAST.CDS.316, bin34_IDBA_re-assembly_contigs.fa_assembly.RAST.CDS.316_mRNA, bin34_IDBA_re-assembly_contigs.fa_assembly.RAST.CDS.758, bin34_IDBA_re-assembly_contigs.fa_assembly.RAST.CDS.583, bin34_IDBA_re-assembly_contigs.fa_assembly.RAST.CDS.583_mRNA, bin34_IDBA_re-assembly_contigs.fa_assembly.RAST.CDS.358, bin34_IDBA_re-assembly_contigs.fa_assembly.RAST.CDS.971_mRNA, bin34_IDBA_re-assembly_contigs.fa_assembly.RAST.CDS.1719_mRNA, bin34_IDBA_re-assembly_contigs.fa_assembly.RAST.CDS.1719, bin34_IDBA_re-assembly_contigs.fa_assembly.RAST.CDS.971, bin34_IDBA_re-assembly_contigs.fa_assembly.RAST.CDS.358_mRNA, bin34_IDBA_re-assembly_contigs.fa_assembly.RAST.CDS.1316_mRNA, bin34_IDBA_re-assembly_contigs.fa_assembly.RAST.CDS.1315, bin34_IDBA_re-assembly_contigs.fa_assembly.RAST.CDS.1316, bin34_IDBA_re-assembly_contigs.fa_assembly.RAST.CDS.1315_mRNA, bin34_IDBA_re-assembly_contigs.fa_assembly.RAST.CDS.773, bin34_IDBA_re-assembly_contigs.fa_assembly.RAST.CDS.773_mRNA, bin34_IDBA_re-assembly_contigs.fa_assembly.RAST.CDS.991, bin34_IDBA_re-assembly_contigs.fa_assembly.RAST.CDS.991_mRNA, bin34_IDBA_re-assembly_contigs.fa_assembly.RAST.CDS.340_mRNA, bin34_IDBA_re-assembly_contigs.fa_assembly.RAST.CDS.340, bin34_IDBA_re-assembly_contigs.fa_assembly.RAST.CDS.550, bin34_IDBA_re-assembly_contigs.fa_assembly.RAST.CDS.550_mRNA, bin34_IDBA_re-assembly_contigs.fa_assembly.RAST.CDS.897, bin34_IDBA_re-assembly_contigs.fa_assembly.RAST.CDS.897_mRNA, bin34_IDBA_re-assembly_contigs.fa_assembly.RAST.CDS.1536_mRNA, bin34_IDBA_re-assembly_contigs.fa_assembly.RAST.CDS.1925, bin34_IDBA_re-assembly_contigs.fa_assembly.RAST.CDS.1925_mRNA, bin34_IDBA_re-assembly_contigs.fa_assembly.RAST.CDS.1536, bin34_IDBA_re-assembly_contigs.fa_assembly.RAST.CDS.670